One subsystem of Model Exported from COBRA Toolbox (hongzhonglu/yeast_GEM_multi_omics_analysis), a genome-scale metabolic model of Saccharomyces cerevisiae S288C: 9 reactions and 7 genes.

reaction | equation | compartment | EC | gene rule | PMID
ornithine carbamoyltransferase | carbamoyl phosphate + ornithine → H+ + L-citrulline + phosphate | cytoplasm | - | ARG3 [YJL088W] | -
argininosuccinate synthase | ATP + L-aspartate + L-citrulline ⇌ (N(omega)-L-arginino)succinic acid + AMP + diphosphate + H+ | cytoplasm | - | ARG1 [YOL058W] | -
argininosuccinate lyase | (N(omega)-L-arginino)succinic acid ⇌ fumarate + L-arginine | cytoplasm | - | ARG4 [YHR018C] | -
urea carboxylase | ATP + bicarbonate + urea → ADP + H+ + phosphate + urea-1-carboxylic acid | cytoplasm | - | DUR12 [YBR208C] | -
allophanate hydrolase | 3 H+ + H2O + urea-1-carboxylic acid → 2 ammonium + 2 carbon dioxide | cytoplasm | - | DUR12 [YBR208C] | -
acetylglutamate kinase | ATP + N-acetyl-L-glutamate → ADP + N-acetyl-L-gamma-glutamyl phosphate | cytoplasm | - | ARG56 [YER069W] | -
N-acetyl-g-glutamyl-phosphate reductase | H+ + N-acetyl-L-gamma-glutamyl phosphate + NADPH → 2-acetamido-5-oxopentanoate + NADP(+) + phosphate | cytoplasm | - | ARG56 [YER069W] | -
acteylornithine transaminase | 2-acetamido-5-oxopentanoate + L-glutamate → 2-oxoglutarate + N(2)-acetyl-L-ornithine | cytoplasm | - | ARG8 [YOL140W] | -
ornithine transacetylase | L-glutamate + N(2)-acetyl-L-ornithine → N-acetyl-L-glutamate + ornithine | cytoplasm | - | ARG7 [YMR062C] | -

Subsystem: Arginine biosynthesis